Transport in Saccharomyces cerevisiae S288C (part 41 of 43)
Subsystem of modelSCE_SOD (edkerk/pcSecYeastSpecies), a genome-scale metabolic model of Saccharomyces cerevisiae S288C. It holds 9744 reactions and 290 genes.
The model file names no subsystems; reactions are grouped by the subsystem or pathway that their identifiers have in BiGG, VMH, KEGG or MetaCyc, so a group may be only a fragment of its pathway.

- YOR287C_subunit [nucleus] => YOR287C_subunit [cytoplasm]. export YOR287C subunit from n, no gene assigned.
- YOR294W_peptide [cytoplasm] => YOR294W_peptide [nucleus]. Importing YOR294W into n, no gene assigned.
- YOR294W_subunit [nucleus] => YOR294W_subunit [cytoplasm]. export YOR294W subunit from n, no gene assigned.
- YOR310C_peptide [cytoplasm] => YOR310C_peptide [nucleus]. Importing YOR310C into n, no gene assigned.
- YOR310C_subunit [nucleus] => YOR310C_subunit [cytoplasm]. export YOR310C subunit from n, no gene assigned.
- YPL043W_peptide [cytoplasm] => YPL043W_peptide [nucleus]. Importing YPL043W into n, no gene assigned.
- YPL043W_subunit [nucleus] => YPL043W_subunit [cytoplasm]. export YPL043W subunit from n, no gene assigned.
- YPL093W_peptide [cytoplasm] => YPL093W_peptide [nucleus]. Importing YPL093W into n, no gene assigned.
- YPL093W_subunit [nucleus] => YPL093W_subunit [cytoplasm]. export YPL093W subunit from n, no gene assigned.
- YPL126W_peptide [cytoplasm] => YPL126W_peptide [nucleus]. Importing YPL126W into n, no gene assigned.
- YPL126W_subunit [nucleus] => YPL126W_subunit [cytoplasm]. export YPL126W subunit from n, no gene assigned.
- YPL146C_peptide [cytoplasm] => YPL146C_peptide [nucleus]. Importing YPL146C into n, no gene assigned.
- YPL146C_subunit [nucleus] => YPL146C_subunit [cytoplasm]. export YPL146C subunit from n, no gene assigned.
- YPR112C_peptide [cytoplasm] => YPR112C_peptide [nucleus]. Importing YPR112C into n, no gene assigned.
- YPR112C_subunit [nucleus] => YPR112C_subunit [cytoplasm]. export YPR112C subunit from n, no gene assigned.
- YPR137W_peptide [cytoplasm] => YPR137W_peptide [nucleus]. Importing YPR137W into n, no gene assigned.
- YPR137W_subunit [nucleus] => YPR137W_subunit [cytoplasm]. export YPR137W subunit from n, no gene assigned.
- YPR143W_peptide [cytoplasm] => YPR143W_peptide [nucleus]. Importing YPR143W into n, no gene assigned.
- YPR143W_subunit [nucleus] => YPR143W_subunit [cytoplasm]. export YPR143W subunit from n, no gene assigned.
- YPR144C_peptide [cytoplasm] => YPR144C_peptide [nucleus]. Importing YPR144C into n, no gene assigned.
- YPR144C_subunit [nucleus] => YPR144C_subunit [cytoplasm]. export YPR144C subunit from n, no gene assigned.
- H2O [cytoplasm] + dummyER_translocate_3 [cytoplasm] => dummyER [endoplasmic reticulum] + dummyER_sp [endoplasmic reticulum]. dummyER Signal peptidase, no gene assigned.
- dummyER_sp [endoplasmic reticulum] => dummyER_sp [cytoplasm]. dummyER_export sp to cytosol, no gene assigned.
- dummyER_DSB_GPI_G1 [endoplasmic reticulum] => 0.0197254 palmitate [endoplasmic reticulum membrane] + dummyER_DSB_GPI_G2 [endoplasmic reticulum]. dummyER_DSB_GPI_removes the acyl chain from the inositol_Bst1p, no gene assigned.
- 8 Ubiquitin_for_Transfer [cytoplasm] + dummyER_DSB_GPI_G6_OG_M1_M9_misf_G5 [endoplasmic reticulum] => 8 Ubiquitin [cytoplasm] + dummyER_DSB_GPI_G6_OG_M1_M9_misf_G6 [cytoplasm]. dummyER_DSB_GPI_G6_OG_M1_M9_Survaliancecplx formation of misfoled protein_Yos9p_Hrd1p_Hrd3p, no gene assigned.
- dummyER_DSB_GPI_G6_OG_M1_M9_misf_G6 [cytoplasm] => 0.385943 N-acetyl-alpha-D-glucosamine 1-phosphate [cytoplasm] + 1.44076 D-mannose [endoplasmic reticulum] + dummyER_misfolding [cytoplasm]. dummyER DSB GPI G6 OG M1 M9 ERAD sec Dsk2p Rad23p Png1p Uba1p complex, no gene assigned.
- dummyER_DSB_GPI_G6_OG_M1_M8_GPI_G1_COP [endoplasmic reticulum] => dummyER_DSB_GPI_G6_OG_M1_M8_GPI_G2_COP [cytoplasm]. dummyER_DSB_GPI_G6_OG_M1_M8_COPII_GPI_ERGLB_Sec13p_Sec31p_Sec16p_Sed4p_Sec5p_Sec17p COPII formation, no gene assigned.
- H2O [cytoplasm] + GTP [cytoplasm] + dummyER_DSB_GPI_G6_OG_M1_M8_GPI_G2_COP [cytoplasm] => H+ [cytoplasm] + phosphate [cytoplasm] + GDP [cytoplasm] + dummyER_DSB_GPI_G6_OG_M1_M8 [Golgi]. dummyER_DSB_GPI_G6_OG_M1_M8_COPII_GPI_ERGLB_Ypt1p_Uso1p_bug1p_Bet3p_Bet5p_Trs20p_Trs23p_Trs31p_Trs33p COPII fusion, no gene assigned.
- dummyER_DSB_GPI_G6_OG_M1_M8_GNG_G4_GOG_G2_mature [Golgi] => dummyER_folding [cytoplasm]. dummyER DSB GPI G6 OG M1 M8 GNG G4 GOG G2 mature transportFromGolgiToOthercompartment, no gene assigned.
- H2O [cytoplasm] + SOD_translocate_3 [cytoplasm] => SOD [endoplasmic reticulum] + SOD_sp [endoplasmic reticulum]. SOD Signal peptidase, no gene assigned.
- SOD_sp [endoplasmic reticulum] => SOD_sp [cytoplasm]. SOD_export sp to cytosol, no gene assigned.
- 8 Ubiquitin_for_Transfer [cytoplasm] + SOD_DSB_misf_G5 [endoplasmic reticulum] => 8 Ubiquitin [cytoplasm] + SOD_DSB_misf_G6 [cytoplasm]. SOD_DSB_Survaliancecplx formation of misfoled protein_Yos9p_Hrd1p_Hrd3p, no gene assigned.
- SOD_DSB_COP_coated [endoplasmic reticulum] => SOD_DSB_COP_coated [cytoplasm]. SOD_DSB_COPII_common_ERGLA_Sec12p_Sar1p_Sec23p_Sec24p_Erv29p COPII formation, no gene assigned.
- H2O [cytoplasm] + GTP [cytoplasm] + SOD_DSB_COP_coated [cytoplasm] => H+ [cytoplasm] + phosphate [cytoplasm] + GDP [cytoplasm] + SOD_DSB [Golgi]. SOD_DSB_COPII_common_ERGLA_Ypt1p_Uso1p_bug1p_Bet3p_Bet5p_Trs20p_Trs23p_Trs31p_Trs33p COPII fusion, no gene assigned.
- H2O [cytoplasm] + GTP [cytoplasm] + SOD_DSB_mature [Golgi] => H+ [cytoplasm] + phosphate [cytoplasm] + GDP [cytoplasm] + SOD_DSB_mature [cell envelope]. SOD DSB mature HDSVI Arf1p Pep12p Swa2p Chc1p Clc1p Apl4p Apl2p Apm1p Aps1p, no gene assigned.
- H2O [cytoplasm] + GTP [cytoplasm] + SOD_DSB_mature [cell envelope] => H+ [cytoplasm] + phosphate [cytoplasm] + GDP [cytoplasm] + SOD_folding [extracellular]. SOD DSB mature HDSVII Vps1p Chc1p Clc1p, no gene assigned.
- H2O [cytoplasm] + spermidine [cytoplasm] + ubiquinone-6 [mitochondrion] => 4-aminobutanal [cytoplasm] + trimethylenediamine [cytoplasm] + ubiquinol-6 [mitochondrion]. deoxyhypusine synthase, cytosolic/mitochondrial, encoded by DYS1 [YHR068W].
- 4-aminobutanal [cytoplasm] <=> 4-aminobutanal [mitochondrion]. 4-aminobutanal transport, no gene assigned.
- GDP-alpha-D-mannose [cytoplasm] + dolichyl phosphate [cytoplasm] => GDP [cytoplasm] + dolichyl D-mannosyl phosphate [endoplasmic reticulum]. dolichyl-phosphate D-mannosyltransferase, encoded by DPM1 [YPR183W].
- dolichyl D-mannosyl phosphate [endoplasmic reticulum] => dolichyl D-mannosyl phosphate [cytoplasm]. MPD FLippase, encoded by RFT1 [YBL020W].
- H+ [extracellular] + 8-amino-7-oxononanoate [extracellular] => H+ [cytoplasm] + 8-amino-7-oxononanoate [cytoplasm]. 8-Amino-7-oxononanoate transport, encoded by BIO5 [YNR056C].
- H+ [cytoplasm] + 8-amino-7-oxononanoate [cytoplasm] => H+ [extracellular] + 8-amino-7-oxononanoate [extracellular]. 8-Amino-7-oxononanoate transport, encoded by BIO5 [YNR056C].
- H+ [extracellular] + choline [extracellular] => H+ [cytoplasm] + choline [cytoplasm]. choline transport, encoded by HNM1 [YGL077C].
- choline [cytoplasm] => choline [cell envelope]. choline transport, encoded by HNM1 [YGL077C].
- choline [cell envelope] => choline [cytoplasm]. choline transport, encoded by HNM1 [YGL077C].
- choline [cytoplasm] => choline [cell envelope]. choline transport, encoded by PNS1 [YOR161C].
- choline [cell envelope] => choline [cytoplasm]. choline transport, encoded by PNS1 [YOR161C].
- choline [cytoplasm] => choline [extracellular]. Protein PNS1 (pH nine-sensitive protein 1), encoded by PNS1 [YOR161C].
- choline [extracellular] => choline [cytoplasm]. Protein PNS1 (pH nine-sensitive protein 1), encoded by PNS1 [YOR161C].
- H+ [cytoplasm] + CTP [cytoplasm] + CMP [mitochondrion] => H+ [mitochondrion] + CMP [cytoplasm] + CTP [mitochondrion]. CTP transport, encoded by RIM2 [YBR192W].
- CTP [mitochondrion] => CTP [mitochondrial membrane]. CTP transport, mitochondrion-mitochondrial membrane, encoded by RIM2 [YBR192W].
- CTP [mitochondrial membrane] => CTP [mitochondrion]. CTP transport, mitochondrion-mitochondrial membrane, encoded by RIM2 [YBR192W].
- 2 H+ [cytoplasm] + CTP [cytoplasm] + CMP [mitochondrion] => 2 H+ [mitochondrion] + CMP [cytoplasm] + CTP [mitochondrion]. CTP/CMP antiport, encoded by RIM2 [YBR192W].
- H+ [extracellular] + (R)-lactate [extracellular] => (R)-lactate [cytoplasm] + H+ [cytoplasm]. D-lactate transport, encoded by JEN1 [YKL217W].
- (R)-lactate [cytoplasm] + H+ [cytoplasm] => H+ [extracellular] + (R)-lactate [extracellular]. D-lactate transport, encoded by JEN1 [YKL217W].
- (R)-lactate [cytoplasm] + H+ [cytoplasm] => (R)-lactate [mitochondrion] + H+ [mitochondrion]. D-lactate transport, no gene assigned. Closed in the default model.
- episterol [extracellular] => episterol [cytoplasm]. episterol transport, encoded by PDR11 [YIL013C].
- episterol [cytoplasm] => episterol [extracellular]. episterol transport, encoded by PDR11 [YIL013C].
- episterol [extracellular] => episterol [cytoplasm]. episterol transport, encoded by AUS1 [YOR011W].
- episterol [cytoplasm] => episterol [extracellular]. episterol transport, encoded by AUS1 [YOR011W].
- episterol [cytoplasm] <=> episterol [endoplasmic reticulum membrane]. episterol transport, cytoplasm-ER membrane, no gene assigned.
- episterol [endoplasmic reticulum membrane] <=> episterol [lipid particle]. episterol transport, ER membrane-lipid particle, no gene assigned.
- ethanolamine [extracellular] => ethanolamine [cytoplasm]. ethanolamine transport, encoded by HNM1 [YGL077C].
- ethanolamine [cytoplasm] => ethanolamine [extracellular]. ethanolamine transport, encoded by HNM1 [YGL077C].
- fecosterol [extracellular] => fecosterol [cytoplasm]. fecosterol transport, encoded by PDR11 [YIL013C].
- fecosterol [cytoplasm] => fecosterol [extracellular]. fecosterol transport, encoded by PDR11 [YIL013C].
- fecosterol [extracellular] => fecosterol [cytoplasm]. fecosterol transport, encoded by AUS1 [YOR011W].
- fecosterol [cytoplasm] => fecosterol [extracellular]. fecosterol transport, encoded by AUS1 [YOR011W].
- fecosterol [cytoplasm] => fecosterol [cell envelope]. fecosterol transport, encoded by PDR11 [YIL013C].
- fecosterol [cell envelope] => fecosterol [cytoplasm]. fecosterol transport, encoded by PDR11 [YIL013C].
- fecosterol [cytoplasm] => fecosterol [cell envelope]. fecosterol transport, encoded by AUS1 [YOR011W].
- fecosterol [cell envelope] => fecosterol [cytoplasm]. fecosterol transport, encoded by AUS1 [YOR011W].
- fecosterol [cytoplasm] <=> fecosterol [endoplasmic reticulum membrane]. fecosterol transport, cytoplasm-ER membrane, no gene assigned.
- fecosterol [endoplasmic reticulum membrane] <=> fecosterol [lipid particle]. fecosterol transport, ER membrane-lipid particle, no gene assigned.
- GDP-alpha-D-mannose [cytoplasm] + GMP [Golgi] => GMP [cytoplasm] + GDP-alpha-D-mannose [Golgi]. GDP-mannose antiport, encoded by VRG4 [YGL225W].
- GDP-alpha-D-mannose [Golgi] => GDP-alpha-D-mannose [cytoplasm]. GDP-alpha-D-mannose transport, encoded by VRG4 [YGL225W].
- GDP-alpha-D-mannose [cytoplasm] => GDP-alpha-D-mannose [Golgi]. GDP-alpha-D-mannose transport, encoded by VRG4 [YGL225W].
- 1-(sn-glycero-3-phospho)-1D-myo-inositol [extracellular] => 1-(sn-glycero-3-phospho)-1D-myo-inositol [cytoplasm]. glycero-3-phospho-1-inositol transport, encoded by GIT1 [YCR098C].
- 1-(sn-glycero-3-phospho)-1D-myo-inositol [cytoplasm] => 1-(sn-glycero-3-phospho)-1D-myo-inositol [extracellular]. glycero-3-phospho-1-inositol transport, encoded by GIT1 [YCR098C].
- 1-(sn-glycero-3-phospho)-1D-myo-inositol [cytoplasm] => 1-(sn-glycero-3-phospho)-1D-myo-inositol [cell envelope]. 1-(sn-glycero-3-phospho)-1D-myo-inositol transport, cell envelope-cytoplasm, encoded by GIT1 [YCR098C].
- 1-(sn-glycero-3-phospho)-1D-myo-inositol [cell envelope] => 1-(sn-glycero-3-phospho)-1D-myo-inositol [cytoplasm]. 1-(sn-glycero-3-phospho)-1D-myo-inositol transport, cell envelope-cytoplasm, encoded by GIT1 [YCR098C].
- H+ [extracellular] + L-glycine [extracellular] => H+ [cytoplasm] + L-glycine [cytoplasm]. glycine transport, encoded by AGP1 [YCL025C].
- H+ [cytoplasm] + L-glycine [cytoplasm] => H+ [extracellular] + L-glycine [extracellular]. glycine transport, encoded by AGP1 [YCL025C].
- H+ [extracellular] + L-glycine [extracellular] => H+ [cytoplasm] + L-glycine [cytoplasm]. glycine transport, encoded by GAP1 [YKR039W].
- H+ [cytoplasm] + L-glycine [cytoplasm] => H+ [extracellular] + L-glycine [extracellular]. glycine transport, encoded by GAP1 [YKR039W].
- H+ [extracellular] + L-glycine [extracellular] => H+ [cytoplasm] + L-glycine [cytoplasm]. glycine transport, encoded by TAT2 [YOL020W].
- H+ [cytoplasm] + L-glycine [cytoplasm] => H+ [extracellular] + L-glycine [extracellular]. glycine transport, encoded by TAT2 [YOL020W].
- H+ [extracellular] + L-glycine [extracellular] => H+ [cytoplasm] + L-glycine [cytoplasm]. glycine transport, encoded by PUT4 [YOR348C].
- H+ [cytoplasm] + L-glycine [cytoplasm] => H+ [extracellular] + L-glycine [extracellular]. glycine transport, encoded by PUT4 [YOR348C].
- H+ [extracellular] + L-glycine [extracellular] => H+ [cytoplasm] + L-glycine [cytoplasm]. glycine transport, encoded by DIP5 [YPL265W].
- H+ [cytoplasm] + L-glycine [cytoplasm] => H+ [extracellular] + L-glycine [extracellular]. glycine transport, encoded by DIP5 [YPL265W].
- L-glycine [cytoplasm] => L-glycine [mitochondrion]. glycine transport, encoded by YMC1 [YPR058W].
- L-glycine [mitochondrion] => L-glycine [cytoplasm]. glycine transport, encoded by YMC1 [YPR058W].
- H+ [cytoplasm] + L-glycine [cytoplasm] <=> H+ [vacuole] + L-glycine [vacuole]. Glycine transport (vacuole), no gene assigned.
- H+ [extracellular] + guanine [extracellular] => H+ [cytoplasm] + guanine [cytoplasm]. guanine transport, encoded by FCY2 [YER056C].
- H+ [cytoplasm] + guanine [cytoplasm] => H+ [extracellular] + guanine [extracellular]. guanine transport, encoded by FCY2 [YER056C].
- H+ [extracellular] + guanine [extracellular] => H+ [cytoplasm] + guanine [cytoplasm]. guanine transport, encoded by FCY21 [YER060W].
- H+ [cytoplasm] + guanine [cytoplasm] => H+ [extracellular] + guanine [extracellular]. guanine transport, encoded by FCY21 [YER060W].
- H+ [extracellular] + guanine [extracellular] => H+ [cytoplasm] + guanine [cytoplasm]. guanine transport, encoded by FCY22 [YER060W-A].
- H+ [cytoplasm] + guanine [cytoplasm] => H+ [extracellular] + guanine [extracellular]. guanine transport, encoded by FCY22 [YER060W-A].
- H+ [extracellular] + guanine [extracellular] => H+ [cytoplasm] + guanine [cytoplasm]. guanine transport, encoded by TPN1 [YGL186C].
- H+ [cytoplasm] + guanine [cytoplasm] => H+ [extracellular] + guanine [extracellular]. guanine transport, encoded by TPN1 [YGL186C].
- guanine [cytoplasm] <=> guanine [mitochondrion]. guanine transport, no gene assigned.
- H+ [extracellular] + L-arginine [extracellular] => H+ [cytoplasm] + L-arginine [cytoplasm]. L-arganine transport, encoded by CAN1 [YEL063C].
- H+ [cytoplasm] + L-arginine [cytoplasm] => H+ [extracellular] + L-arginine [extracellular]. L-arganine transport, encoded by CAN1 [YEL063C].
- H+ [extracellular] + L-arginine [extracellular] => H+ [cytoplasm] + L-arginine [cytoplasm]. L-arganine transport, encoded by GAP1 [YKR039W].
- H+ [cytoplasm] + L-arginine [cytoplasm] => H+ [extracellular] + L-arginine [extracellular]. L-arganine transport, encoded by GAP1 [YKR039W].
- H+ [extracellular] + L-arginine [extracellular] => H+ [cytoplasm] + L-arginine [cytoplasm]. L-arganine transport, encoded by ALP1 [YNL270C].
- H+ [cytoplasm] + L-arginine [cytoplasm] => H+ [extracellular] + L-arginine [extracellular]. L-arganine transport, encoded by ALP1 [YNL270C].
- L-arginine [cytoplasm] + H+ [vacuole] => H+ [cytoplasm] + L-arginine [vacuole]. L-arganine transport, encoded by YPQ1 [YOL092W].
- L-arginine [vacuole] => L-arginine [cytoplasm]. Probable vacuolar amino acid transporter YPQ3 (PQ-loop repeat-containing protein 3) (Protein RTC2) (Restriction of telomere capping protein 2), encoded by RTC2 [YBR147W].
- L-arginine [cytoplasm] + H+ [vacuole] => H+ [cytoplasm] + L-arginine [vacuole]. L-arganine transport, encoded by VBA2 [YBR293W].
- L-arginine [vacuole] => L-arginine [cytoplasm]. Probable vacuolar amino acid transporter YPQ3 (PQ-loop repeat-containing protein 3) (Protein RTC2) (Restriction of telomere capping protein 2), encoded by YPQ2 [YDR352W].
- H+ [cytoplasm] + L-arginine [cytoplasm] => H+ [mitochondrion] + L-arginine [mitochondrion]. arginine transport, encoded by RTC2 [YBR147W].
- L-arginine [cytoplasm] => L-arginine [vacuole]. Probable vacuolar amino acid transporter YPQ3 (PQ-loop repeat-containing protein 3) (Protein RTC2) (Restriction of telomere capping protein 2), encoded by RTC2 [YBR147W].
- L-arginine [cytoplasm] => L-arginine [vacuole]. Probable vacuolar amino acid transporter YPQ3 (PQ-loop repeat-containing protein 3) (Protein RTC2) (Restriction of telomere capping protein 2), encoded by YPQ2 [YDR352W].
- H+ [extracellular] + L-asparagine [extracellular] => H+ [cytoplasm] + L-asparagine [cytoplasm]. L-asparagine transport, encoded by AGP1 [YCL025C].
- H+ [cytoplasm] + L-asparagine [cytoplasm] => H+ [extracellular] + L-asparagine [extracellular]. L-asparagine transport, encoded by AGP1 [YCL025C].
- H+ [extracellular] + L-asparagine [extracellular] => H+ [cytoplasm] + L-asparagine [cytoplasm]. L-asparagine transport, encoded by GNP1 [YDR508C].
- H+ [cytoplasm] + L-asparagine [cytoplasm] => H+ [extracellular] + L-asparagine [extracellular]. L-asparagine transport, encoded by GNP1 [YDR508C].
- H+ [extracellular] + L-asparagine [extracellular] => H+ [cytoplasm] + L-asparagine [cytoplasm]. L-asparagine transport, encoded by GAP1 [YKR039W].
- H+ [cytoplasm] + L-asparagine [cytoplasm] => H+ [extracellular] + L-asparagine [extracellular]. L-asparagine transport, encoded by GAP1 [YKR039W].
- H+ [extracellular] + L-asparagine [extracellular] => H+ [cytoplasm] + L-asparagine [cytoplasm]. L-asparagine transport, encoded by DIP5 [YPL265W].
- H+ [cytoplasm] + L-asparagine [cytoplasm] => H+ [extracellular] + L-asparagine [extracellular]. L-asparagine transport, encoded by DIP5 [YPL265W].
- L-asparagine [cytoplasm] + H+ [vacuole] => H+ [cytoplasm] + L-asparagine [vacuole]. L-asparagine transport, encoded by AVT1 [YJR001W].
- H+ [vacuole] + L-asparagine [vacuole] => H+ [cytoplasm] + L-asparagine [cytoplasm]. L-aspartate transport, encoded by AVT3 [YKL146W].
- L-asparagine [cytoplasm] => L-asparagine [mitochondrion]. asparagine transport, encoded by GNP1 [YDR508C].
- H+ [vacuole] + L-asparagine [vacuole] => H+ [cytoplasm] + L-asparagine [cytoplasm]. L-aspartate transport, encoded by AVT4 [YNL101W].
- H+ [extracellular] + L-cysteine [extracellular] => H+ [cytoplasm] + L-cysteine [cytoplasm]. L-cystine transport, encoded by BAP2 [YBR068C].
- H+ [cytoplasm] + L-cysteine [cytoplasm] => H+ [extracellular] + L-cysteine [extracellular]. L-cystine transport, encoded by BAP2 [YBR068C].
- H+ [extracellular] + L-cysteine [extracellular] => H+ [cytoplasm] + L-cysteine [cytoplasm]. L-cystine transport, encoded by TAT1 [YBR069C].
- H+ [cytoplasm] + L-cysteine [cytoplasm] => H+ [extracellular] + L-cysteine [extracellular]. L-cystine transport, encoded by TAT1 [YBR069C].
- H+ [extracellular] + L-cysteine [extracellular] => H+ [cytoplasm] + L-cysteine [cytoplasm]. L-cystine transport, encoded by AGP1 [YCL025C].
- H+ [cytoplasm] + L-cysteine [cytoplasm] => H+ [extracellular] + L-cysteine [extracellular]. L-cystine transport, encoded by AGP1 [YCL025C].
- H+ [extracellular] + L-cysteine [extracellular] => H+ [cytoplasm] + L-cysteine [cytoplasm]. L-cystine transport, encoded by BAP3 [YDR046C].
- H+ [cytoplasm] + L-cysteine [cytoplasm] => H+ [extracellular] + L-cysteine [extracellular]. L-cystine transport, encoded by BAP3 [YDR046C].
- H+ [extracellular] + L-cysteine [extracellular] => H+ [cytoplasm] + L-cysteine [cytoplasm]. L-cystine transport, encoded by GNP1 [YDR508C].
- H+ [cytoplasm] + L-cysteine [cytoplasm] => H+ [extracellular] + L-cysteine [extracellular]. L-cystine transport, encoded by GNP1 [YDR508C].
- H+ [extracellular] + L-cysteine [extracellular] => H+ [cytoplasm] + L-cysteine [cytoplasm]. L-cystine transport, encoded by GAP1 [YKR039W].
- H+ [cytoplasm] + L-cysteine [cytoplasm] => H+ [extracellular] + L-cysteine [extracellular]. L-cystine transport, encoded by GAP1 [YKR039W].
- H+ [extracellular] + L-cysteine [extracellular] => H+ [cytoplasm] + L-cysteine [cytoplasm]. L-cystine transport, encoded by TAT2 [YOL020W].
- H+ [cytoplasm] + L-cysteine [cytoplasm] => H+ [extracellular] + L-cysteine [extracellular]. L-cystine transport, encoded by TAT2 [YOL020W].
- L-cysteine [cytoplasm] => L-cysteine [mitochondrion]. L-cysteine transporting into mitochondrion, no gene assigned.
- L-glutamine [cytoplasm] + H+ [vacuole] => H+ [cytoplasm] + L-glutamine [vacuole]. L-glutamine transport, encoded by AVT1 [YJR001W].
- H+ [vacuole] + L-glutamine [vacuole] => H+ [cytoplasm] + L-glutamine [cytoplasm]. L-glutamine transport, encoded by AVT3 [YKL146W].
- H+ [cytoplasm] + L-glutamine [cytoplasm] => H+ [extracellular] + L-glutamine [extracellular]. L-glutamine transport, encoded by AGP1 [YCL025C].
- H+ [extracellular] + L-glutamine [extracellular] => H+ [cytoplasm] + L-glutamine [cytoplasm]. L-glutamine transport, encoded by AGP1 [YCL025C].
- H+ [cytoplasm] + L-glutamine [cytoplasm] => H+ [extracellular] + L-glutamine [extracellular]. L-glutamine transport, encoded by GNP1 [YDR508C].
- H+ [extracellular] + L-glutamine [extracellular] => H+ [cytoplasm] + L-glutamine [cytoplasm]. L-glutamine transport, encoded by GNP1 [YDR508C].
- H+ [cytoplasm] + L-glutamine [cytoplasm] => H+ [extracellular] + L-glutamine [extracellular]. L-glutamine transport, encoded by GAP1 [YKR039W].
- H+ [extracellular] + L-glutamine [extracellular] => H+ [cytoplasm] + L-glutamine [cytoplasm]. L-glutamine transport, encoded by GAP1 [YKR039W].
- H+ [cytoplasm] + L-glutamine [cytoplasm] => H+ [extracellular] + L-glutamine [extracellular]. L-glutamine transport, encoded by DIP5 [YPL265W].
- H+ [extracellular] + L-glutamine [extracellular] => H+ [cytoplasm] + L-glutamine [cytoplasm]. L-glutamine transport, encoded by DIP5 [YPL265W].
- L-glutamine [cytoplasm] <=> L-glutamine [nucleus]. L-glutamine transport, no gene assigned.
- L-glutamine [cytoplasm] <=> L-glutamine [mitochondrion]. L-glutamine transport, no gene assigned.
- H+ [vacuole] + L-glutamine [vacuole] => H+ [cytoplasm] + L-glutamine [cytoplasm]. L-glutamine transport, encoded by AVT4 [YNL101W].
- L-histidine [cytoplasm] + H+ [vacuole] => H+ [cytoplasm] + L-histidine [vacuole]. L-histidine transport, vacuolar, encoded by YPQ1 [YOL092W].
- L-histidine [vacuole] => L-histidine [cytoplasm]. Probable vacuolar amino acid transporter YPQ3 (PQ-loop repeat-containing protein 3) (Protein RTC2) (Restriction of telomere capping protein 2), encoded by RTC2 [YBR147W].
- L-histidine [cytoplasm] + H+ [vacuole] => H+ [cytoplasm] + L-histidine [vacuole]. L-histidine transport, vacuolar, encoded by VBA2 [YBR293W].
- L-histidine [vacuole] => L-histidine [cytoplasm]. Probable vacuolar amino acid transporter YPQ3 (PQ-loop repeat-containing protein 3) (Protein RTC2) (Restriction of telomere capping protein 2), encoded by YPQ2 [YDR352W].
- L-histidine [cytoplasm] + H+ [vacuole] => H+ [cytoplasm] + L-histidine [vacuole]. L-histidine transport, vacuolar, encoded by VBA3 [YCL069W].
- L-histidine [cytoplasm] + H+ [vacuole] => H+ [cytoplasm] + L-histidine [vacuole]. L-histidine transport, vacuolar, encoded by VBA1 [YMR088C].
- H+ [cytoplasm] + L-histidine [cytoplasm] => H+ [extracellular] + L-histidine [extracellular]. L-histidine transport, encoded by TAT1 [YBR069C].
- H+ [extracellular] + L-histidine [extracellular] => H+ [cytoplasm] + L-histidine [cytoplasm]. L-histidine transport, encoded by TAT1 [YBR069C].
- H+ [cytoplasm] + L-histidine [cytoplasm] => H+ [extracellular] + L-histidine [extracellular]. L-histidine transport, encoded by HIP1 [YGR191W].
- H+ [extracellular] + L-histidine [extracellular] => H+ [cytoplasm] + L-histidine [cytoplasm]. L-histidine transport, encoded by HIP1 [YGR191W].
- H+ [cytoplasm] + L-histidine [cytoplasm] => H+ [extracellular] + L-histidine [extracellular]. L-histidine transport, encoded by GAP1 [YKR039W].
- H+ [extracellular] + L-histidine [extracellular] => H+ [cytoplasm] + L-histidine [cytoplasm]. L-histidine transport, encoded by GAP1 [YKR039W].
- L-histidine [cytoplasm] => L-histidine [mitochondrion]. L-histidine transport, mitochondrial, encoded by RTC2 [YBR147W].
- L-histidine [cytoplasm] => L-histidine [vacuole]. Probable vacuolar amino acid transporter YPQ3 (PQ-loop repeat-containing protein 3) (Protein RTC2) (Restriction of telomere capping protein 2), encoded by RTC2 [YBR147W].
- L-histidine [cytoplasm] => L-histidine [vacuole]. Probable vacuolar amino acid transporter YPQ3 (PQ-loop repeat-containing protein 3) (Protein RTC2) (Restriction of telomere capping protein 2), encoded by YPQ2 [YDR352W].
- L-leucine [vacuole] => L-leucine [cytoplasm]. L-leucine transport, vacuoluar, encoded by ATG22 [YCL038C].
- L-leucine [cytoplasm] => L-leucine [vacuole]. L-leucine transport, vacuoluar, encoded by ATG22 [YCL038C].
- H+ [vacuole] + L-leucine [vacuole] => H+ [cytoplasm] + L-leucine [cytoplasm]. L-leucine transport, vacuoluar, encoded by AVT3 [YKL146W].
- L-leucine [cytoplasm] + H+ [vacuole] => H+ [cytoplasm] + L-leucine [vacuole]. L-leucine transport, vacuoluar, encoded by AVT1 [YJR001W].
- H+ [vacuole] + L-leucine [vacuole] => H+ [cytoplasm] + L-leucine [cytoplasm]. L-leucine transport, vacuoluar, encoded by AVT4 [YNL101W].
- H+ [cytoplasm] + L-leucine [cytoplasm] => H+ [extracellular] + L-leucine [extracellular]. L-leucine transport, encoded by BAP2 [YBR068C].
- H+ [extracellular] + L-leucine [extracellular] => H+ [cytoplasm] + L-leucine [cytoplasm]. L-leucine transport, encoded by BAP2 [YBR068C].
- H+ [cytoplasm] + L-leucine [cytoplasm] => H+ [extracellular] + L-leucine [extracellular]. L-leucine transport, encoded by TAT1 [YBR069C].
- H+ [extracellular] + L-leucine [extracellular] => H+ [cytoplasm] + L-leucine [cytoplasm]. L-leucine transport, encoded by TAT1 [YBR069C].
- H+ [cytoplasm] + L-leucine [cytoplasm] => H+ [extracellular] + L-leucine [extracellular]. L-leucine transport, encoded by AGP1 [YCL025C].
- H+ [extracellular] + L-leucine [extracellular] => H+ [cytoplasm] + L-leucine [cytoplasm]. L-leucine transport, encoded by AGP1 [YCL025C].
- H+ [cytoplasm] + L-leucine [cytoplasm] => H+ [extracellular] + L-leucine [extracellular]. L-leucine transport, encoded by BAP3 [YDR046C].
- H+ [extracellular] + L-leucine [extracellular] => H+ [cytoplasm] + L-leucine [cytoplasm]. L-leucine transport, encoded by BAP3 [YDR046C].
- H+ [cytoplasm] + L-leucine [cytoplasm] => H+ [extracellular] + L-leucine [extracellular]. L-leucine transport, encoded by GNP1 [YDR508C].
- H+ [extracellular] + L-leucine [extracellular] => H+ [cytoplasm] + L-leucine [cytoplasm]. L-leucine transport, encoded by GNP1 [YDR508C].
- H+ [cytoplasm] + L-leucine [cytoplasm] => H+ [extracellular] + L-leucine [extracellular]. L-leucine transport, encoded by GAP1 [YKR039W].
- H+ [extracellular] + L-leucine [extracellular] => H+ [cytoplasm] + L-leucine [cytoplasm]. L-leucine transport, encoded by GAP1 [YKR039W].
- L-lysine [cytoplasm] + H+ [vacuole] => H+ [cytoplasm] + L-lysine [vacuole]. L-lysine transport, encoded by YPQ1 [YOL092W].
- L-lysine [vacuole] => L-lysine [cytoplasm]. Probable vacuolar amino acid transporter YPQ3 (PQ-loop repeat-containing protein 3) (Protein RTC2) (Restriction of telomere capping protein 2), encoded by RTC2 [YBR147W].
- L-lysine [cytoplasm] + H+ [vacuole] => H+ [cytoplasm] + L-lysine [vacuole]. L-lysine transport, encoded by VBA2 [YBR293W].
- L-lysine [vacuole] => L-lysine [cytoplasm]. Probable vacuolar amino acid transporter YPQ3 (PQ-loop repeat-containing protein 3) (Protein RTC2) (Restriction of telomere capping protein 2), encoded by YPQ2 [YDR352W].
- L-lysine [cytoplasm] + H+ [vacuole] => H+ [cytoplasm] + L-lysine [vacuole]. L-lysine transport, encoded by VBA3 [YCL069W].
- L-lysine [cytoplasm] + H+ [vacuole] => H+ [cytoplasm] + L-lysine [vacuole]. L-lysine transport, encoded by VBA1 [YMR088C].
- H+ [cytoplasm] + L-lysine [cytoplasm] => H+ [extracellular] + L-lysine [extracellular]. L-lysine transport, encoded by GAP1 [YKR039W].
- H+ [extracellular] + L-lysine [extracellular] => H+ [cytoplasm] + L-lysine [cytoplasm]. L-lysine transport, encoded by GAP1 [YKR039W].
- H+ [cytoplasm] + L-lysine [cytoplasm] => H+ [extracellular] + L-lysine [extracellular]. L-lysine transport, encoded by LYP1 [YNL268W].
- H+ [extracellular] + L-lysine [extracellular] => H+ [cytoplasm] + L-lysine [cytoplasm]. L-lysine transport, encoded by LYP1 [YNL268W].
- L-lysine [cytoplasm] => L-lysine [mitochondrion]. lysine transport, encoded by RTC2 [YBR147W].
- L-lysine [cytoplasm] => L-lysine [vacuole]. Probable vacuolar amino acid transporter YPQ3 (PQ-loop repeat-containing protein 3) (Protein RTC2) (Restriction of telomere capping protein 2), encoded by RTC2 [YBR147W].
- L-lysine [cytoplasm] => L-lysine [vacuole]. Probable vacuolar amino acid transporter YPQ3 (PQ-loop repeat-containing protein 3) (Protein RTC2) (Restriction of telomere capping protein 2), encoded by YPQ2 [YDR352W].
- H+ [extracellular] + L-methionine [extracellular] => H+ [cytoplasm] + L-methionine [cytoplasm]. L-methionine transport, encoded by BAP2 [YBR068C].
- H+ [cytoplasm] + L-methionine [cytoplasm] => H+ [extracellular] + L-methionine [extracellular]. L-methionine transport, encoded by BAP2 [YBR068C].
- H+ [extracellular] + L-methionine [extracellular] => H+ [cytoplasm] + L-methionine [cytoplasm]. L-methionine transport, encoded by AGP1 [YCL025C].
- H+ [cytoplasm] + L-methionine [cytoplasm] => H+ [extracellular] + L-methionine [extracellular]. L-methionine transport, encoded by AGP1 [YCL025C].
- H+ [extracellular] + L-methionine [extracellular] => H+ [cytoplasm] + L-methionine [cytoplasm]. L-methionine transport, encoded by BAP3 [YDR046C].
- H+ [cytoplasm] + L-methionine [cytoplasm] => H+ [extracellular] + L-methionine [extracellular]. L-methionine transport, encoded by BAP3 [YDR046C].
- H+ [extracellular] + L-methionine [extracellular] => H+ [cytoplasm] + L-methionine [cytoplasm]. L-methionine transport, encoded by GNP1 [YDR508C].
- H+ [cytoplasm] + L-methionine [cytoplasm] => H+ [extracellular] + L-methionine [extracellular]. L-methionine transport, encoded by GNP1 [YDR508C].
- H+ [extracellular] + L-methionine [extracellular] => H+ [cytoplasm] + L-methionine [cytoplasm]. L-methionine transport, encoded by MUP1 [YGR055W].
- H+ [cytoplasm] + L-methionine [cytoplasm] => H+ [extracellular] + L-methionine [extracellular]. L-methionine transport, encoded by MUP1 [YGR055W].
- H+ [extracellular] + L-methionine [extracellular] => H+ [cytoplasm] + L-methionine [cytoplasm]. L-methionine transport, encoded by MUP3 [YHL036W].
- H+ [cytoplasm] + L-methionine [cytoplasm] => H+ [extracellular] + L-methionine [extracellular]. L-methionine transport, encoded by MUP3 [YHL036W].
- H+ [extracellular] + L-methionine [extracellular] => H+ [cytoplasm] + L-methionine [cytoplasm]. L-methionine transport, encoded by GAP1 [YKR039W].
- H+ [cytoplasm] + L-methionine [cytoplasm] => H+ [extracellular] + L-methionine [extracellular]. L-methionine transport, encoded by GAP1 [YKR039W].
- L-methionine [cytoplasm] <=> L-methionine [vacuole]. L-methionine transport, vacuoluar, no gene assigned.
- L-methionine [cytoplasm] => L-methionine [mitochondrion]. L-methionine transporting into mitochondrion, no gene assigned.
- L-methionine [mitochondrion] => L-methionine [cytoplasm]. methionine transport, encoded by GNP1 [YDR508C].
- H+ [extracellular] + L-phenylalanine [extracellular] => H+ [cytoplasm] + L-phenylalanine [cytoplasm]. L-phenylalanine transport, encoded by BAP2 [YBR068C].
- H+ [cytoplasm] + L-phenylalanine [cytoplasm] => H+ [extracellular] + L-phenylalanine [extracellular]. L-phenylalanine transport, encoded by BAP2 [YBR068C].
- H+ [extracellular] + L-phenylalanine [extracellular] => H+ [cytoplasm] + L-phenylalanine [cytoplasm]. L-phenylalanine transport, encoded by AGP1 [YCL025C].
- H+ [cytoplasm] + L-phenylalanine [cytoplasm] => H+ [extracellular] + L-phenylalanine [extracellular]. L-phenylalanine transport, encoded by AGP1 [YCL025C].
- H+ [extracellular] + L-phenylalanine [extracellular] => H+ [cytoplasm] + L-phenylalanine [cytoplasm]. L-phenylalanine transport, encoded by BAP3 [YDR046C].
- H+ [cytoplasm] + L-phenylalanine [cytoplasm] => H+ [extracellular] + L-phenylalanine [extracellular]. L-phenylalanine transport, encoded by BAP3 [YDR046C].
- H+ [extracellular] + L-phenylalanine [extracellular] => H+ [cytoplasm] + L-phenylalanine [cytoplasm]. L-phenylalanine transport, encoded by GAP1 [YKR039W].
- H+ [cytoplasm] + L-phenylalanine [cytoplasm] => H+ [extracellular] + L-phenylalanine [extracellular]. L-phenylalanine transport, encoded by GAP1 [YKR039W].
- H+ [extracellular] + L-phenylalanine [extracellular] => H+ [cytoplasm] + L-phenylalanine [cytoplasm]. L-phenylalanine transport, encoded by TAT2 [YOL020W].
- H+ [cytoplasm] + L-phenylalanine [cytoplasm] => H+ [extracellular] + L-phenylalanine [extracellular]. L-phenylalanine transport, encoded by TAT2 [YOL020W].
- L-phenylalanine [cytoplasm] => L-phenylalanine [mitochondrion]. phenylalanine transport, no gene assigned.
- H+ [extracellular] + L-proline [extracellular] => H+ [cytoplasm] + L-proline [cytoplasm]. L-proline transport, encoded by GAP1 [YKR039W].
- H+ [cytoplasm] + L-proline [cytoplasm] => H+ [extracellular] + L-proline [extracellular]. L-proline transport, encoded by GAP1 [YKR039W].
- H+ [extracellular] + L-proline [extracellular] => H+ [cytoplasm] + L-proline [cytoplasm]. L-proline transport, encoded by PUT4 [YOR348C].
- H+ [cytoplasm] + L-proline [cytoplasm] => H+ [extracellular] + L-proline [extracellular]. L-proline transport, encoded by PUT4 [YOR348C].
- L-proline [cytoplasm] <=> L-proline [mitochondrion]. L-proline transport, no gene assigned.
- H+ [extracellular] + L-serine [extracellular] => H+ [cytoplasm] + L-serine [cytoplasm]. L-serine transport, encoded by AGP1 [YCL025C].
- H+ [cytoplasm] + L-serine [cytoplasm] => H+ [extracellular] + L-serine [extracellular]. L-serine transport, encoded by AGP1 [YCL025C].
- H+ [extracellular] + L-serine [extracellular] => H+ [cytoplasm] + L-serine [cytoplasm]. L-serine transport, encoded by GNP1 [YDR508C].
- H+ [cytoplasm] + L-serine [cytoplasm] => H+ [extracellular] + L-serine [extracellular]. L-serine transport, encoded by GNP1 [YDR508C].
- H+ [extracellular] + L-serine [extracellular] => H+ [cytoplasm] + L-serine [cytoplasm]. L-serine transport, encoded by AGP3 [YFL055W].
- H+ [cytoplasm] + L-serine [cytoplasm] => H+ [extracellular] + L-serine [extracellular]. L-serine transport, encoded by AGP3 [YFL055W].
- H+ [extracellular] + L-serine [extracellular] => H+ [cytoplasm] + L-serine [cytoplasm]. L-serine transport, encoded by GAP1 [YKR039W].
- H+ [cytoplasm] + L-serine [cytoplasm] => H+ [extracellular] + L-serine [extracellular]. L-serine transport, encoded by GAP1 [YKR039W].
- H+ [extracellular] + L-serine [extracellular] => H+ [cytoplasm] + L-serine [cytoplasm]. L-serine transport, encoded by DIP5 [YPL265W].
- H+ [cytoplasm] + L-serine [cytoplasm] => H+ [extracellular] + L-serine [extracellular]. L-serine transport, encoded by DIP5 [YPL265W].
- H+ [extracellular] + L-serine [extracellular] => H+ [cytoplasm] + L-serine [cytoplasm]. L-serine transport, encoded by TMS1 [YDR105C].
- H+ [cytoplasm] + L-serine [cytoplasm] => H+ [extracellular] + L-serine [extracellular]. L-serine transport, encoded by TMS1 [YDR105C].
- L-serine [cytoplasm] => L-serine [endoplasmic reticulum]. L-serine transport, encoded by GAP1 [YKR039W].
- L-serine [endoplasmic reticulum] => L-serine [cytoplasm]. L-serine transport, encoded by GAP1 [YKR039W].
- L-serine [cytoplasm] => L-serine [mitochondrion]. serine transport, encoded by GNP1 [YDR508C].
- L-serine [mitochondrion] => L-serine [cytoplasm]. serine transport, encoded by GNP1 [YDR508C]. Closed in the default model.
- L-serine [cytoplasm] => L-serine [endoplasmic reticulum membrane]. L-serine transport, cytoplasm-ER membrane, encoded by GAP1 [YKR039W].
- L-serine [endoplasmic reticulum membrane] => L-serine [cytoplasm]. L-serine transport, cytoplasm-ER membrane, encoded by GAP1 [YKR039W].
- H+ [extracellular] + L-threonine [extracellular] => H+ [cytoplasm] + L-threonine [cytoplasm]. L-threonine transport, encoded by TAT1 [YBR069C].
- H+ [cytoplasm] + L-threonine [cytoplasm] => H+ [extracellular] + L-threonine [extracellular]. L-threonine transport, encoded by TAT1 [YBR069C].
- H+ [extracellular] + L-threonine [extracellular] => H+ [cytoplasm] + L-threonine [cytoplasm]. L-threonine transport, encoded by AGP1 [YCL025C].
- H+ [cytoplasm] + L-threonine [cytoplasm] => H+ [extracellular] + L-threonine [extracellular]. L-threonine transport, encoded by AGP1 [YCL025C].
- H+ [extracellular] + L-threonine [extracellular] => H+ [cytoplasm] + L-threonine [cytoplasm]. L-threonine transport, encoded by BAP3 [YDR046C].
- H+ [cytoplasm] + L-threonine [cytoplasm] => H+ [extracellular] + L-threonine [extracellular]. L-threonine transport, encoded by BAP3 [YDR046C].
- H+ [extracellular] + L-threonine [extracellular] => H+ [cytoplasm] + L-threonine [cytoplasm]. L-threonine transport, encoded by GNP1 [YDR508C].
- H+ [cytoplasm] + L-threonine [cytoplasm] => H+ [extracellular] + L-threonine [extracellular]. L-threonine transport, encoded by GNP1 [YDR508C].
- H+ [extracellular] + L-threonine [extracellular] => H+ [cytoplasm] + L-threonine [cytoplasm]. L-threonine transport, encoded by GAP1 [YKR039W].
- H+ [cytoplasm] + L-threonine [cytoplasm] => H+ [extracellular] + L-threonine [extracellular]. L-threonine transport, encoded by GAP1 [YKR039W].
- L-threonine [cytoplasm] => L-threonine [mitochondrion]. threonine transport, encoded by GNP1 [YDR508C].